Aminosugar metabolism in Bacteroides sp. D1
Subsystem of Bacteroides sp. D1 (cgj-tang/MAMBO_MCMC_run), a genome-scale metabolic model of Bacteroides sp. D1. It holds 7 reactions and 9 genes.
The model file names no subsystems; reactions are grouped by the subsystem or pathway that their identifiers have in BiGG, VMH, KEGG or MetaCyc, so a group may be only a fragment of its pathway.

1. N-acetylglucosamine 2-epimerase (ACGAM2E), EC 5.1.3.8
   N-acetyl-D-glucosamine <=> N-acetyl-D-mannosamine  (cytosol)
   Genes: 0000000.0.peg.1542 or 0000000.0.peg.1561

2. N-acetylneuraminate synthase (ACNAMS), EC 2.5.1.56, 4.1.3.19
   N-acetyl-D-mannosamine + Water + Phosphoenolpyruvate => N-acetylneuraminate + hydrogenphosphate  (cytosol)
   Genes: 0000000.0.peg.2730

3. CMP sialic acid synthase (CMPSAS), EC 2.7.7.43
   N-acetylneuraminate + CTP => CMP-N-acetyl-beta-neuraminate(2-) + Diphosphate  (cytosol)
   Genes: 0000000.0.peg.2731

4. UDP-N-acetyl-D-glucosamine 2-epimerase (Hydrolysis) (UAG2EMA), EC 5.1.3.14
   Water + UDP-N-acetyl-alpha-D-glucosamine(2-) <=> N-acetyl-D-mannosamine + proton + UDP  (cytosol)
   Genes: 0000000.0.peg.1099 or 0000000.0.peg.2727

5. CDPglucose 4,6-hydro-lyase (CDPGHL), EC 4.2.1.45
   CDPglucose => CDP-4-dehydro-6-deoxy-D-glucose + Water  (cytosol)
   Genes: 0000000.0.peg.2470

6. beta-1,4-N-acetylmannosaminyltransferase (UACMAMAT), EC 2.4.1.187
   UDP-N-acetyl-D-mannosamine + Undecaprenyl diphospho N-acetyl-glucosamine <=> N-Acetyl-beta-D-mannosaminyl-1,4-N-acetyl-D- glucosaminyldiphosphoundecaprenol + proton + UDP  (cytosol)
   Genes: 0000000.0.peg.2878

7. UDP-N-acetylglucosamine 1-carboxyvinyltransferase (EC 2.5.1.7) (UAGCVT_r)
   Phosphoenolpyruvate + UDP-N-acetyl-alpha-D-glucosamine(2-) <=> hydrogenphosphate + UDP-N-acetyl-3-O-(1-carboxyvinyl)-D-glucosamine  (cytosol)
   Genes: 0000000.0.peg.3335